inosine-5'-phosphate biosynthesis I in an organism or community that the file does not name
Subsystem of B_producta (DriesClose/Validation-PaRMMoSaHN), a genome-scale metabolic model of an organism or community that the file does not name. It holds 5 reactions and 4 genes.

1. N6-(1,2-dicarboxyethyl)AMP AMP-lyase (fumarate-forming) (rxn00800_c0), EC 4.3.2.2
   Adenylosuccinate <=> AMP + Fumarate  (cytosol)
   Genes: OCPOBL_25755

2. 1-(5'-Phosphoribosyl)-5-amino-4-(N-succinocarboxamide)-imidazole AMP-lyase (rxn03136_c0), EC 4.3.2.2
   SAICAR <=> H+ + Fumarate + AICAR  (cytosol)
   Genes: OCPOBL_25755

3. 5-carboxyamino-1-(5-phospho-D-ribosyl)imidazole carboxymutase (rxn05115_c0), EC 5.4.99.18
   5-phosphoribosyl-5-carboxyaminoimidazole <=> 5'-Phosphoribosyl-4-carboxy-5-aminoimidazole  (cytosol)
   Genes: OCPOBL_12075

4. 1-(5-Phosphoribosyl)-5-amino-4-carboxyimidazole:L-aspartate ligase (ADP-forming) (rxn03147_c0), EC 6.3.2.6
   ATP + L-Aspartate + 5'-Phosphoribosyl-4-carboxy-5-aminoimidazole => Phosphate + H+ + ADP + SAICAR  (cytosol)
   Genes: OCPOBL_25750

5. NCAIR synthetase and NCAIR mutase (rxn05229_c0)
   ATP + H2CO3 + AIR => Phosphate + H+ + ADP + 5'-Phosphoribosyl-4-carboxy-5-aminoimidazole  (cytosol)
   Genes: OCPOBL_23940